# Cardiolipin Biosynthesis CL(15:0/15:0/18:3(9Z,12Z,15Z)/20:0) (SMP0097742, PW098765)

Organism: Drosophila melanogaster
Category: Metabolite Pathway / Metabolic

## Description
Cardiolipin (CL) is an important component of the inner mitochondrial membrane where it constitutes about 20% of the total lipid composition. It is essential for the optimal function of numerous enzymes that are involved in mitochondrial energy metabolism (Wikipedia). Cardiolipin biosynthesis occurs mainly in the mitochondria, but there also exists an alternative synthesis route for CDP-diacylglycerol that takes place in the endoplasmic reticulum. This second route may supplement this pathway. All membrane-localized enzymes are coloured dark green in the image. First, dihydroxyacetone phosphate (or glycerone phosphate) from glycolysis is used by the cytosolic enzyme glycerol-3-phosphate dehydrogenase [NAD(+)] to synthesize sn-glycerol 3-phosphate. Second, the mitochondrial outer membrane enzyme glycerol-3-phosphate acyltransferase esterifies an acyl-group to the sn-1 position of sn-glycerol 3-phosphate to form 1-acyl-sn-glycerol 3-phosphate (lysophosphatidic acid or LPA). Third, the enzyme 1-acyl-sn-glycerol-3-phosphate acyltransferase converts LPA into phosphatidic acid (PA or 1,2-diacyl-sn-glycerol 3-phosphate) by esterifying an acyl-group to the sn-2 position of the glycerol backbone. PA is then transferred to the inner mitochondrial membrane to continue cardiolipin synthesis. Fourth, magnesium-dependent phosphatidate cytidylyltransferase catalyzes the conversion of PA into CDP-diacylglycerol. Fifth, CDP-diacylglycerol--glycerol-3-phosphate 3-phosphatidyltransferase synthesizes phosphatidylglycerophosphate (PGP). Sixth, phosphatidylglycerophosphatase and protein-tyrosine phosphatase dephosphorylates PGP to form phosphatidylglycerol (PG). Last, cardiolipin synthase catalyzes the synthesis of cardiolipin by transferring a phosphatidyl group from a second CDP-diacylglycerol to PG. It requires a divalent metal cation cofactor.

## Proteins
Phosphatidate cytidylyltransferase (CdsA-RA, B6IDT4); BcDNA.GH07066 (mino, Q9Y137); 1-acyl-sn-glycerol-3-phosphate acyltransferase (Agpat1, Q9VYJ4); Glycerol-3-phosphate dehydrogenase [NAD(+)], cytoplasmic (Gpdh, Q9VML0); CDP-diacylglycerol--glycerol-3-phosphate 3-phosphatidyltransferase (PL D, Q9VE36); Phosphatidylglycerophosphatase and protein-tyrosine phosphatase 1 (PTPMT1, Q9VCI6); Probable cardiolipin synthase (CMP-forming) (CLS, Q9VBN4)

## Metabolites
CDP-DG(15:0/15:0); CDP-DG(18:3(9Z,12Z,15Z)/20:0); CL(15:0/15:0/18:3(9Z,12Z,15Z)/20:0); Coenzyme A; Cytidine monophosphate; Cytidine triphosphate; Dihydroxyacetone phosphate; Glycerol 3-phosphate; Hydrogen Ion; LPA(15:0/0:0); NAD; NADH; PA(15:0/15:0); PG(15:0/15:0); PGP(15:0/15:0); Pentadecanoyl-CoA; Phosphate; Pyrophosphate; Water

## Steps
1. NADH + Dihydroxyacetone phosphate + Hydrogen Ion => NAD + Glycerol 3-phosphate; catalysed by Glycerol-3-phosphate dehydrogenase [NAD(+)], cytoplasmic (Gpdh)
2. Pentadecanoyl-CoA + Glycerol 3-phosphate => Coenzyme A + LPA(15:0/0:0); catalysed by BcDNA.GH07066 (mino)
3. Pentadecanoyl-CoA + LPA(15:0/0:0) => Coenzyme A + PA(15:0/15:0); catalysed by 1-acyl-sn-glycerol-3-phosphate acyltransferase (Agpat1)
4. Transport: PA(15:0/15:0) [Mitochondrial Outer Membrane] => PA(15:0/15:0) [Mitochondrial Inner Membrane]
5. Cytidine triphosphate + PA(15:0/15:0) => CDP-DG(15:0/15:0) + Pyrophosphate; catalysed by Phosphatidate cytidylyltransferase (CdsA-RA); EC 2.7.7.41
6. CDP-DG(15:0/15:0) + Glycerol 3-phosphate => Cytidine monophosphate + PGP(15:0/15:0); catalysed by CDP-diacylglycerol--glycerol-3-phosphate 3-phosphatidyltransferase (PL D); EC 2.7.8.5
7. Water + PGP(15:0/15:0) => PG(15:0/15:0) + Phosphate; catalysed by Phosphatidylglycerophosphatase and protein-tyrosine phosphatase 1 (PTPMT1)
8. CDP-DG(18:3(9Z,12Z,15Z)/20:0) + PG(15:0/15:0) => CL(15:0/15:0/18:3(9Z,12Z,15Z)/20:0) + Cytidine monophosphate; catalysed by Probable cardiolipin synthase (CMP-forming) (CLS)

## Linked pathways
Glycolysis via Dihydroxyacetone phosphate

## References
PMID 21676256, PMID 22409430, PMID 21985965, PMID 10731132, PMID 12537568, PMID 12537572